unknown_taxon_SEED_model (freiburgermsu/CommScores): Benzoate degradation
Organism: an organism or community that the file does not name
5 reactions and 13 genes.
The model file names no subsystems; reactions are grouped by the subsystem or pathway that their identifiers have in BiGG, VMH, KEGG or MetaCyc, so a group may be only a fragment of its pathway.

1. Protocatechuate:oxygen 3,4-oxidoreductase (decyclizing), EC 1.13.11.3
   O2 + Protocatechuate => 2 H+ + 3-Carboxy-cis,cis-muconate  (cytosol)
   Genes: (PAl_S11_assembly.RAST.CDS.2673 or PAl_S11_assembly.RAST.CDS.2673_mRNA) and (PAl_S11_assembly.RAST.CDS.2672 or PAl_S11_assembly.RAST.CDS.2672_mRNA)

2. 2-Carboxy-2,5-dihydro-5-oxofuran-2-acetate lyase (decyclizing), EC 5.5.1.2
   4-Carboxymuconolactone <=> H+ + 3-Carboxy-cis,cis-muconate  (cytosol)
   Genes: PAl_S11_assembly.RAST.CDS.2676 or PAl_S11_assembly.RAST.CDS.2676_mRNA

3. 4-Carboxymuconolactone carboxy-lyase, EC 4.1.1.44
   H+ + 4-Carboxymuconolactone => CO2 + 3-oxoadipate-enol-lactone  (cytosol)
   Genes: PAl_S11_assembly.RAST.CDS.2675 or PAl_S11_assembly.RAST.CDS.3119 or PAl_S11_assembly.RAST.CDS.3119_mRNA

4. 4-Carboxymethylbut-3-en-4-olide enol-lactonohydrolase, EC 3.1.1.24
   H2O + 3-oxoadipate-enol-lactone => H+ + 3-Oxoadipate  (cytosol)
   Genes: PAl_S11_assembly.RAST.CDS.2675

5. Succinyl-CoA:3-oxoadipate CoA-transferase, EC 2.8.3.6
   5 H+ + Succinyl-CoA + 3-Oxoadipate <=> Succinate + 3-Oxoadipyl-CoA  (cytosol)
   Genes: (PAl_S11_assembly.RAST.CDS.2679 or PAl_S11_assembly.RAST.CDS.2679_mRNA) and (PAl_S11_assembly.RAST.CDS.2678 or PAl_S11_assembly.RAST.CDS.2678_mRNA)

Genes: PAl_S11_assembly.RAST.CDS.2679, PAl_S11_assembly.RAST.CDS.2679_mRNA, PAl_S11_assembly.RAST.CDS.2678, PAl_S11_assembly.RAST.CDS.2678_mRNA, PAl_S11_assembly.RAST.CDS.2673, PAl_S11_assembly.RAST.CDS.2673_mRNA, PAl_S11_assembly.RAST.CDS.2672, PAl_S11_assembly.RAST.CDS.2672_mRNA, PAl_S11_assembly.RAST.CDS.2675, PAl_S11_assembly.RAST.CDS.3119, PAl_S11_assembly.RAST.CDS.3119_mRNA, PAl_S11_assembly.RAST.CDS.2676, PAl_S11_assembly.RAST.CDS.2676_mRNA